# Cardiolipin Biosynthesis CL(18:1(11Z)/16:0/22:5(4Z,7Z,10Z,13Z,16Z)/22:5(7Z,10Z,13Z,16Z,19Z)) (SMP0093918, PW094939)

Organism: Rattus norvegicus
Category: Metabolic

## Description
Cardiolipin (CL) is an important component of the inner mitochondrial membrane where it constitutes about 20% of the total lipid composition. It is essential for the optimal function of numerous enzymes that are involved in mitochondrial energy metabolism (Wikipedia). Cardiolipin biosynthesis occurs mainly in the mitochondria, but there also exists an alternative synthesis route for CDP-diacylglycerol that takes place in the endoplasmic reticulum. This second route may supplement this pathway. All membrane-localized enzymes are coloured dark green in the image. First, dihydroxyacetone phosphate (or glycerone phosphate) from glycolysis is used by the cytosolic enzyme glycerol-3-phosphate dehydrogenase [NAD(+)] to synthesize sn-glycerol 3-phosphate. Second, the mitochondrial outer membrane enzyme glycerol-3-phosphate acyltransferase esterifies an acyl-group to the sn-1 position of sn-glycerol 3-phosphate to form 1-acyl-sn-glycerol 3-phosphate (lysophosphatidic acid or LPA). Third, the enzyme 1-acyl-sn-glycerol-3-phosphate acyltransferase converts LPA into phosphatidic acid (PA or 1,2-diacyl-sn-glycerol 3-phosphate) by esterifying an acyl-group to the sn-2 position of the glycerol backbone. PA is then transferred to the inner mitochondrial membrane to continue cardiolipin synthesis. Fourth, magnesium-dependent phosphatidate cytidylyltransferase catalyzes the conversion of PA into CDP-diacylglycerol. Fifth, CDP-diacylglycerol--glycerol-3-phosphate 3-phosphatidyltransferase synthesizes phosphatidylglycerophosphate (PGP). Sixth, phosphatidylglycerophosphatase and protein-tyrosine phosphatase dephosphorylates PGP to form phosphatidylglycerol (PG). Last, cardiolipin synthase catalyzes the synthesis of cardiolipin by transferring a phosphatidyl group from a second CDP-diacylglycerol to PG. It requires a divalent metal cation cofactor.

## Reactions
1. NADH + Dihydroxyacetone phosphate + Hydrogen Ion => NAD + Glycerol 3-phosphate; catalyst: Glycerol-3-phosphate dehydrogenase [NAD(+)], cytoplasmic (Gpd1l)
2. Glycerol 3-phosphate + cis-Vaccenoyl-CoA => Coenzyme A + LPA(18:1(11Z)/0:0); catalyst: Glycerol-3-phosphate acyltransferase 2, mitochondrial (Gpat2)
3. Palmityl-CoA + LPA(18:1(11Z)/0:0) => Coenzyme A + PA(18:1(11Z)/16:0); catalyst: 1-acylglycerol-3-phosphate O-acyltransferase 1
4. Transport: PA(18:1(11Z)/16:0) [Mitochondrial Outer Membrane] => PA(18:1(11Z)/16:0) [Mitochondrial Inner Membrane]
5. Cytidine triphosphate + PA(18:1(11Z)/16:0) => CDP-DG(18:1(11Z)/16:0) + Pyrophosphate; catalyst: Phosphatidate cytidylyltransferase (Cds2); EC 2.7.7.41
6. CDP-DG(18:1(11Z)/16:0) + Glycerol 3-phosphate => Cytidine monophosphate + PGP(18:1(11Z)/16:0); catalyst: CDP-diacylglycerol--glycerol-3-phosphate 3-phosphatidyltransferase (Pgs1); EC 2.7.8.5
7. Water + PGP(18:1(11Z)/16:0) => PG(18:1(11Z)/16:0) + Phosphate; catalyst: Phosphatidylglycerophosphatase and protein-tyrosine phosphatase 1 (Ptpmt1)
8. PG(18:1(11Z)/16:0) + CDP-DG(22:5(4Z,7Z,10Z,13Z,16Z)/22:5(7Z,10Z,13Z,16Z,19Z)) => Cytidine monophosphate + CL(18:1(11Z)/16:0/22:5(4Z,7Z,10Z,13Z,16Z)/22:5(7Z,10Z,13Z,16Z,19Z)); catalyst: Cardiolipin synthase (CMP-forming) (Crls1)

## Linked pathways
Glycolysis via Dihydroxyacetone phosphate

## Proteins
Phosphatidate cytidylyltransferase (Cds2, G3V8W2); Phosphatidylglycerophosphatase and protein-tyrosine phosphatase 1 (Ptpmt1, G3V7B6); CDP-diacylglycerol--glycerol-3-phosphate 3-phosphatidyltransferase (Pgs1, D4A5W8); Cardiolipin synthase (CMP-forming) (Crls1, Q5U2V5); Glycerol-3-phosphate dehydrogenase [NAD(+)] (Gpd1l, D3ZAP9); Glycerol-3-phosphate acyltransferase 2, mitochondrial (Gpat2, D3ZI76); 1-acylglycerol-3-phosphate O-acyltransferase 1

## Metabolites
CDP-DG(18:1(11Z)/16:0); CDP-DG(22:5(4Z,7Z,10Z,13Z,16Z)/22:5(7Z,10Z,13Z,16Z,19Z)); CL(18:1(11Z)/16:0/22:5(4Z,7Z,10Z,13Z,16Z)/22:5(7Z,10Z,13Z,16Z,19Z)); Coenzyme A; Cytidine monophosphate; Cytidine triphosphate; Dihydroxyacetone phosphate; Glycerol 3-phosphate; Hydrogen Ion; LPA(18:1(11Z)/0:0); NAD; NADH; PA(18:1(11Z)/16:0); PG(18:1(11Z)/16:0); PGP(18:1(11Z)/16:0); Palmityl-CoA; Phosphate; Pyrophosphate; Water; cis-Vaccenoyl-CoA